Sulfur cycle - Cercospora beticola
KEGG pathway cbet01320
Organism: Cercospora beticola (Eukaryotes > Fungi > Ascomycetes > Dothideomycetes)
Derived from the reference map by orthology, which does not show that the pathway is active here.
Class: Pathway map

Sulfur is one of the six most common chemical elements CHNOPS that constitute living organisms. This map shows a biogeochemical cycle of sulfur compounds and how different microorganisms are responsible for chemical transformations under different environments including atmospheric, hydrospheric and lithospheric environments. Details of chemical reactions and responsible enzymes are shown in map00920 for Sulfur metabolism. Here chemical transformations are represented by KEGG modules, including sulfur reduction from elemental sulfur to hydrogen sulfide by sulfur-reducing bacteria and archaea, sulfide oxidation from hydrogen sulfide to elemental sulfur by sulfur-oxidizing phototrophs, sulfur oxidataion from thiosulfate to sulfate by sulfur-oxidizing chemotrophs, dissimilatory sulfate reduction by sulfate-reducing bacteria and archaea, and assimilatory sulfate reduction by both prokaryotes and eukaryotes excluding animals.

Assimilatory sulfate reduction, sulfate => H2S (module M00176, complete in this genome):
1) Sulfate => Adenylyl sulfate. ATP + Sulfate <=> Diphosphate + Adenylyl sulfate (R00529, EC 2.7.7.4). Catalysed by sulfate adenylyltransferase: CB0940_05456.
2) Adenylyl sulfate => 3'-Phosphoadenylyl sulfate. ATP + Adenylyl sulfate <=> ADP + 3'-Phosphoadenylyl sulfate (R00509, EC 2.7.1.25). Catalysed by adenylylsulfate kinase: CB0940_00040.
3) 3'-Phosphoadenylyl sulfate => Sulfite. Thioredoxin + 3'-Phosphoadenylyl sulfate <=> Thioredoxin disulfide + Sulfite + Adenosine 3',5'-bisphosphate (R02021, EC 1.8.4.8). Catalysed by phosphoadenosine phosphosulfate reductase: CB0940_05455.
4) Sulfite => Hydrogen sulfide. Hydrogen sulfide + 3 NADP+ + 3 H2O <=> Sulfite + 3 NADPH + 3 H+ (R00858, EC 1.8.1.2). Catalysed by sulfite reductase (NADPH) flavoprotein alpha-component: CB0940_01280; sulfite reductase (NADPH) hemoprotein beta-component: CB0940_07391.

Further reactions:
  Hydrogen sulfide => L-Cysteine. O-Acetyl-L-serine + Hydrogen sulfide <=> L-Cysteine + Acetate (R00897, EC 2.5.1.47). Catalysed by cysteine synthase: CB0940_04624, CB0940_09151; O-acetylhomoserine/O-acetylserine sulfhydrylase: CB0940_02649.

Modules complete in this genome:
  Assimilatory sulfate reduction, sulfate => H2S (M00176)
